Water-water cycle in an organism or community that the file does not name (part 36 of 36)
Subsystem of Model Exported from COBRA Toolbox (emilpaulitz/PCM), a genome-scale metabolic model of an organism or community that the file does not name. It holds 859 reactions and 61 genes.

833. photosystem II (PSII_h_EXP_83), EC 1.10.3.9
   2 H2O, water [chloroplast] + 4 H+, proton [chloroplast] + 4 Photon [chloroplast] + 2 Plastoquinone-9 [chloroplast] + 0.00585607 prot_G00178 [chloroplast] + 0.00847227 prot_G00239 [chloroplast] + 0.0043989 prot_G00309 [chloroplast] + 0.00851752 prot_G00338 [chloroplast] + 0.00354605 prot_G00453 [chloroplast] + 0.00411388 prot_G00557 [chloroplast] + 0.00334461 prot_G00950 [chloroplast] + 0.00721216 prot_G01160 [chloroplast] + 0.0106338 prot_G01351 [chloroplast] + 0.0033811 prot_G01624 [chloroplast] + 0.0118793 prot_G01639 [chloroplast] + 0.0254697 prot_G01688 [chloroplast] + 0.0170967 prot_G01689 [chloroplast] + 0.0144323 prot_P56761 [chloroplast] + 0.00342562 prot_P56779 [chloroplast] + 0.00150243 prot_P56781 [chloroplast] + 0.0025454 prot_P56782 [chloroplast] + 0.00239724 prot_P56790 [chloroplast] + 0.00163125 prot_P60129 [chloroplast] + 0.00139477 prot_P61839 [chloroplast] + 0.00161446 prot_P62095 [chloroplast] + 0.00152104 prot_P62100 [chloroplast] + 0.00138054 prot_P62109 [chloroplast] + 0.00172321 prot_P62113 [chloroplast] -> O2, oxygen [chloroplast] + 4 H+, proton [thylakoidLumen] + 2 Plastoquinol-9 [chloroplast]
   Genes: ATZin9_CG10200 and ATZin9_CG10320 and ATZin9_CG10800 and ATZin9_CG11200 and AtCg00070 and AtCg00080 and AtCg00220 and AtCg00270 and AtCg00300 and AtCg00550 and AtCg00560 and AtCg00570 and AtCg00580 and AtCg00690 and AtCg00700 and ATZin9_1G15510 and ATZin9_1G42340 and ATZin9_1G59980 and ATZin9_1G70640 and ATZin9_2G15290 and ATZin9_2G30920 and ATZin9_3G30300 and ATZin9_4G28790 and ATZin9_5G64690

834. photosystem II (PSII_h_EXP_84), EC 1.10.3.9
   2 H2O, water [chloroplast] + 4 H+, proton [chloroplast] + 4 Photon [chloroplast] + 2 Plastoquinone-9 [chloroplast] + 0.00585607 prot_G00178 [chloroplast] + 0.00847227 prot_G00239 [chloroplast] + 0.0043989 prot_G00309 [chloroplast] + 0.00851752 prot_G00338 [chloroplast] + 0.00354605 prot_G00453 [chloroplast] + 0.00411388 prot_G00557 [chloroplast] + 0.00334461 prot_G00950 [chloroplast] + 0.00721216 prot_G01160 [chloroplast] + 0.0106338 prot_G01351 [chloroplast] + 0.0170967 prot_G01575 [chloroplast] + 0.0230915 prot_G01582 [chloroplast] + 0.0118793 prot_G01639 [chloroplast] + 0.0033811 prot_G01668 [chloroplast] + 0.0144323 prot_P56761 [chloroplast] + 0.00342562 prot_P56779 [chloroplast] + 0.00150243 prot_P56781 [chloroplast] + 0.0025454 prot_P56782 [chloroplast] + 0.00239724 prot_P56790 [chloroplast] + 0.00163125 prot_P60129 [chloroplast] + 0.00139477 prot_P61839 [chloroplast] + 0.00161446 prot_P62095 [chloroplast] + 0.00152104 prot_P62100 [chloroplast] + 0.00138054 prot_P62109 [chloroplast] + 0.00172321 prot_P62113 [chloroplast] -> O2, oxygen [chloroplast] + 4 H+, proton [thylakoidLumen] + 2 Plastoquinol-9 [chloroplast]
   Genes: ATZin9_CG10330 and ATZin9_CG10440 and ATZin9_CG10540 and ATZin9_CG11200 and AtCg00070 and AtCg00080 and AtCg00220 and AtCg00270 and AtCg00300 and AtCg00550 and AtCg00560 and AtCg00570 and AtCg00580 and AtCg00690 and AtCg00700 and ATZin9_1G15510 and ATZin9_1G42340 and ATZin9_1G59980 and ATZin9_1G70640 and ATZin9_2G15290 and ATZin9_2G30920 and ATZin9_3G30300 and ATZin9_4G28790 and ATZin9_5G64690

835. photosystem II (PSII_h_EXP_85), EC 1.10.3.9
   2 H2O, water [chloroplast] + 4 H+, proton [chloroplast] + 4 Photon [chloroplast] + 2 Plastoquinone-9 [chloroplast] + 0.00585607 prot_G00178 [chloroplast] + 0.00847227 prot_G00239 [chloroplast] + 0.0043989 prot_G00309 [chloroplast] + 0.00851752 prot_G00338 [chloroplast] + 0.00354605 prot_G00453 [chloroplast] + 0.00411388 prot_G00557 [chloroplast] + 0.00334461 prot_G00950 [chloroplast] + 0.00721216 prot_G01160 [chloroplast] + 0.0106338 prot_G01351 [chloroplast] + 0.0230915 prot_G01582 [chloroplast] + 0.0118793 prot_G01639 [chloroplast] + 0.0033811 prot_G01680 [chloroplast] + 0.0170967 prot_G01689 [chloroplast] + 0.0144323 prot_P56761 [chloroplast] + 0.00342562 prot_P56779 [chloroplast] + 0.00150243 prot_P56781 [chloroplast] + 0.0025454 prot_P56782 [chloroplast] + 0.00239724 prot_P56790 [chloroplast] + 0.00163125 prot_P60129 [chloroplast] + 0.00139477 prot_P61839 [chloroplast] + 0.00161446 prot_P62095 [chloroplast] + 0.00152104 prot_P62100 [chloroplast] + 0.00138054 prot_P62109 [chloroplast] + 0.00172321 prot_P62113 [chloroplast] -> O2, oxygen [chloroplast] + 4 H+, proton [thylakoidLumen] + 2 Plastoquinol-9 [chloroplast]
   Genes: ATZin9_CG10320 and ATZin9_CG10440 and ATZin9_CG10550 and ATZin9_CG11200 and AtCg00070 and AtCg00080 and AtCg00220 and AtCg00270 and AtCg00300 and AtCg00550 and AtCg00560 and AtCg00570 and AtCg00580 and AtCg00690 and AtCg00700 and ATZin9_1G15510 and ATZin9_1G42340 and ATZin9_1G59980 and ATZin9_1G70640 and ATZin9_2G15290 and ATZin9_2G30920 and ATZin9_3G30300 and ATZin9_4G28790 and ATZin9_5G64690

836. photosystem II (PSII_h_EXP_86), EC 1.10.3.9
   2 H2O, water [chloroplast] + 4 H+, proton [chloroplast] + 4 Photon [chloroplast] + 2 Plastoquinone-9 [chloroplast] + 0.00585607 prot_G00178 [chloroplast] + 0.00847227 prot_G00239 [chloroplast] + 0.0043989 prot_G00309 [chloroplast] + 0.00851752 prot_G00338 [chloroplast] + 0.00354605 prot_G00453 [chloroplast] + 0.00411388 prot_G00557 [chloroplast] + 0.00334461 prot_G00950 [chloroplast] + 0.00721216 prot_G01160 [chloroplast] + 0.0106338 prot_G01351 [chloroplast] + 0.0170967 prot_G01575 [chloroplast] + 0.0118793 prot_G01639 [chloroplast] + 0.0033811 prot_G01680 [chloroplast] + 0.0254697 prot_G01688 [chloroplast] + 0.0144323 prot_P56761 [chloroplast] + 0.00342562 prot_P56779 [chloroplast] + 0.00150243 prot_P56781 [chloroplast] + 0.0025454 prot_P56782 [chloroplast] + 0.00239724 prot_P56790 [chloroplast] + 0.00163125 prot_P60129 [chloroplast] + 0.00139477 prot_P61839 [chloroplast] + 0.00161446 prot_P62095 [chloroplast] + 0.00152104 prot_P62100 [chloroplast] + 0.00138054 prot_P62109 [chloroplast] + 0.00172321 prot_P62113 [chloroplast] -> O2, oxygen [chloroplast] + 4 H+, proton [thylakoidLumen] + 2 Plastoquinol-9 [chloroplast]
   Genes: ATZin9_CG10200 and ATZin9_CG10540 and ATZin9_CG10550 and ATZin9_CG11200 and AtCg00070 and AtCg00080 and AtCg00220 and AtCg00270 and AtCg00300 and AtCg00550 and AtCg00560 and AtCg00570 and AtCg00580 and AtCg00690 and AtCg00700 and ATZin9_1G15510 and ATZin9_1G42340 and ATZin9_1G59980 and ATZin9_1G70640 and ATZin9_2G15290 and ATZin9_2G30920 and ATZin9_3G30300 and ATZin9_4G28790 and ATZin9_5G64690

837. photosystem II (PSII_h_EXP_87), EC 1.10.3.9
   2 H2O, water [chloroplast] + 4 H+, proton [chloroplast] + 4 Photon [chloroplast] + 2 Plastoquinone-9 [chloroplast] + 0.00585607 prot_G00178 [chloroplast] + 0.00847227 prot_G00239 [chloroplast] + 0.0043989 prot_G00309 [chloroplast] + 0.00851752 prot_G00338 [chloroplast] + 0.00354605 prot_G00453 [chloroplast] + 0.00411388 prot_G00557 [chloroplast] + 0.00334461 prot_G00950 [chloroplast] + 0.00721216 prot_G01160 [chloroplast] + 0.0106338 prot_G01351 [chloroplast] + 0.0118793 prot_G01629 [chloroplast] + 0.0033811 prot_G01668 [chloroplast] + 0.0170967 prot_G01684 [chloroplast] + 0.0254697 prot_G01688 [chloroplast] + 0.0144323 prot_P56761 [chloroplast] + 0.00342562 prot_P56779 [chloroplast] + 0.00150243 prot_P56781 [chloroplast] + 0.0025454 prot_P56782 [chloroplast] + 0.00239724 prot_P56790 [chloroplast] + 0.00163125 prot_P60129 [chloroplast] + 0.00139477 prot_P61839 [chloroplast] + 0.00161446 prot_P62095 [chloroplast] + 0.00152104 prot_P62100 [chloroplast] + 0.00138054 prot_P62109 [chloroplast] + 0.00172321 prot_P62113 [chloroplast] -> O2, oxygen [chloroplast] + 4 H+, proton [thylakoidLumen] + 2 Plastoquinol-9 [chloroplast]
   Genes: ATZin9_CG10200 and ATZin9_CG10330 and ATZin9_CG10790 and ATZin9_CG11140 and AtCg00070 and AtCg00080 and AtCg00220 and AtCg00270 and AtCg00300 and AtCg00550 and AtCg00560 and AtCg00570 and AtCg00580 and AtCg00690 and AtCg00700 and ATZin9_1G15510 and ATZin9_1G42340 and ATZin9_1G59980 and ATZin9_1G70640 and ATZin9_2G15290 and ATZin9_2G30920 and ATZin9_3G30300 and ATZin9_4G28790 and ATZin9_5G64690

838. photosystem II (PSII_h_EXP_88), EC 1.10.3.9
   2 H2O, water [chloroplast] + 4 H+, proton [chloroplast] + 4 Photon [chloroplast] + 2 Plastoquinone-9 [chloroplast] + 0.00585607 prot_G00178 [chloroplast] + 0.00847227 prot_G00239 [chloroplast] + 0.0043989 prot_G00309 [chloroplast] + 0.00851752 prot_G00338 [chloroplast] + 0.00354605 prot_G00453 [chloroplast] + 0.00411388 prot_G00557 [chloroplast] + 0.00334461 prot_G00950 [chloroplast] + 0.00721216 prot_G01160 [chloroplast] + 0.0106338 prot_G01351 [chloroplast] + 0.0033811 prot_G01624 [chloroplast] + 0.0118793 prot_G01629 [chloroplast] + 0.0254697 prot_G01688 [chloroplast] + 0.0170967 prot_G01689 [chloroplast] + 0.0144323 prot_P56761 [chloroplast] + 0.00342562 prot_P56779 [chloroplast] + 0.00150243 prot_P56781 [chloroplast] + 0.0025454 prot_P56782 [chloroplast] + 0.00239724 prot_P56790 [chloroplast] + 0.00163125 prot_P60129 [chloroplast] + 0.00139477 prot_P61839 [chloroplast] + 0.00161446 prot_P62095 [chloroplast] + 0.00152104 prot_P62100 [chloroplast] + 0.00138054 prot_P62109 [chloroplast] + 0.00172321 prot_P62113 [chloroplast] -> O2, oxygen [chloroplast] + 4 H+, proton [thylakoidLumen] + 2 Plastoquinol-9 [chloroplast]
   Genes: ATZin9_CG10200 and ATZin9_CG10320 and ATZin9_CG10800 and ATZin9_CG11140 and AtCg00070 and AtCg00080 and AtCg00220 and AtCg00270 and AtCg00300 and AtCg00550 and AtCg00560 and AtCg00570 and AtCg00580 and AtCg00690 and AtCg00700 and ATZin9_1G15510 and ATZin9_1G42340 and ATZin9_1G59980 and ATZin9_1G70640 and ATZin9_2G15290 and ATZin9_2G30920 and ATZin9_3G30300 and ATZin9_4G28790 and ATZin9_5G64690

839. photosystem II (PSII_h_EXP_89), EC 1.10.3.9
   2 H2O, water [chloroplast] + 4 H+, proton [chloroplast] + 4 Photon [chloroplast] + 2 Plastoquinone-9 [chloroplast] + 0.00585607 prot_G00178 [chloroplast] + 0.00847227 prot_G00239 [chloroplast] + 0.0043989 prot_G00309 [chloroplast] + 0.00851752 prot_G00338 [chloroplast] + 0.00354605 prot_G00453 [chloroplast] + 0.00411388 prot_G00557 [chloroplast] + 0.00334461 prot_G00950 [chloroplast] + 0.00721216 prot_G01160 [chloroplast] + 0.0106338 prot_G01351 [chloroplast] + 0.0170967 prot_G01575 [chloroplast] + 0.0230915 prot_G01582 [chloroplast] + 0.0118793 prot_G01629 [chloroplast] + 0.0033811 prot_G01668 [chloroplast] + 0.0144323 prot_P56761 [chloroplast] + 0.00342562 prot_P56779 [chloroplast] + 0.00150243 prot_P56781 [chloroplast] + 0.0025454 prot_P56782 [chloroplast] + 0.00239724 prot_P56790 [chloroplast] + 0.00163125 prot_P60129 [chloroplast] + 0.00139477 prot_P61839 [chloroplast] + 0.00161446 prot_P62095 [chloroplast] + 0.00152104 prot_P62100 [chloroplast] + 0.00138054 prot_P62109 [chloroplast] + 0.00172321 prot_P62113 [chloroplast] -> O2, oxygen [chloroplast] + 4 H+, proton [thylakoidLumen] + 2 Plastoquinol-9 [chloroplast]
   Genes: ATZin9_CG10330 and ATZin9_CG10440 and ATZin9_CG10540 and ATZin9_CG11140 and AtCg00070 and AtCg00080 and AtCg00220 and AtCg00270 and AtCg00300 and AtCg00550 and AtCg00560 and AtCg00570 and AtCg00580 and AtCg00690 and AtCg00700 and ATZin9_1G15510 and ATZin9_1G42340 and ATZin9_1G59980 and ATZin9_1G70640 and ATZin9_2G15290 and ATZin9_2G30920 and ATZin9_3G30300 and ATZin9_4G28790 and ATZin9_5G64690

840. photosystem II (PSII_h_EXP_9), EC 1.10.3.9
   2 H2O, water [chloroplast] + 4 H+, proton [chloroplast] + 4 Photon [chloroplast] + 2 Plastoquinone-9 [chloroplast] + 0.00585607 prot_G00178 [chloroplast] + 0.00847227 prot_G00239 [chloroplast] + 0.0043989 prot_G00309 [chloroplast] + 0.00851752 prot_G00338 [chloroplast] + 0.00354605 prot_G00453 [chloroplast] + 0.00411388 prot_G00557 [chloroplast] + 0.00334461 prot_G00950 [chloroplast] + 0.00721216 prot_G01160 [chloroplast] + 0.0106338 prot_G01351 [chloroplast] + 0.0230915 prot_G01582 [chloroplast] + 0.0033811 prot_G01628 [chloroplast] + 0.0118793 prot_G01629 [chloroplast] + 0.0170967 prot_G01663 [chloroplast] + 0.0144323 prot_P56761 [chloroplast] + 0.00342562 prot_P56779 [chloroplast] + 0.00150243 prot_P56781 [chloroplast] + 0.0025454 prot_P56782 [chloroplast] + 0.00239724 prot_P56790 [chloroplast] + 0.00163125 prot_P60129 [chloroplast] + 0.00139477 prot_P61839 [chloroplast] + 0.00161446 prot_P62095 [chloroplast] + 0.00152104 prot_P62100 [chloroplast] + 0.00138054 prot_P62109 [chloroplast] + 0.00172321 prot_P62113 [chloroplast] -> O2, oxygen [chloroplast] + 4 H+, proton [thylakoidLumen] + 2 Plastoquinol-9 [chloroplast]
   Genes: ATZin9_CG10440 and ATZin9_CG10860 and ATZin9_CG10870 and ATZin9_CG11140 and AtCg00070 and AtCg00080 and AtCg00220 and AtCg00270 and AtCg00300 and AtCg00550 and AtCg00560 and AtCg00570 and AtCg00580 and AtCg00690 and AtCg00700 and ATZin9_1G15510 and ATZin9_1G42340 and ATZin9_1G59980 and ATZin9_1G70640 and ATZin9_2G15290 and ATZin9_2G30920 and ATZin9_3G30300 and ATZin9_4G28790 and ATZin9_5G64690

841. photosystem II (PSII_h_EXP_90), EC 1.10.3.9
   2 H2O, water [chloroplast] + 4 H+, proton [chloroplast] + 4 Photon [chloroplast] + 2 Plastoquinone-9 [chloroplast] + 0.00585607 prot_G00178 [chloroplast] + 0.00847227 prot_G00239 [chloroplast] + 0.0043989 prot_G00309 [chloroplast] + 0.00851752 prot_G00338 [chloroplast] + 0.00354605 prot_G00453 [chloroplast] + 0.00411388 prot_G00557 [chloroplast] + 0.00334461 prot_G00950 [chloroplast] + 0.00721216 prot_G01160 [chloroplast] + 0.0106338 prot_G01351 [chloroplast] + 0.0230915 prot_G01582 [chloroplast] + 0.0118793 prot_G01629 [chloroplast] + 0.0033811 prot_G01680 [chloroplast] + 0.0170967 prot_G01689 [chloroplast] + 0.0144323 prot_P56761 [chloroplast] + 0.00342562 prot_P56779 [chloroplast] + 0.00150243 prot_P56781 [chloroplast] + 0.0025454 prot_P56782 [chloroplast] + 0.00239724 prot_P56790 [chloroplast] + 0.00163125 prot_P60129 [chloroplast] + 0.00139477 prot_P61839 [chloroplast] + 0.00161446 prot_P62095 [chloroplast] + 0.00152104 prot_P62100 [chloroplast] + 0.00138054 prot_P62109 [chloroplast] + 0.00172321 prot_P62113 [chloroplast] -> O2, oxygen [chloroplast] + 4 H+, proton [thylakoidLumen] + 2 Plastoquinol-9 [chloroplast]
   Genes: ATZin9_CG10320 and ATZin9_CG10440 and ATZin9_CG10550 and ATZin9_CG11140 and AtCg00070 and AtCg00080 and AtCg00220 and AtCg00270 and AtCg00300 and AtCg00550 and AtCg00560 and AtCg00570 and AtCg00580 and AtCg00690 and AtCg00700 and ATZin9_1G15510 and ATZin9_1G42340 and ATZin9_1G59980 and ATZin9_1G70640 and ATZin9_2G15290 and ATZin9_2G30920 and ATZin9_3G30300 and ATZin9_4G28790 and ATZin9_5G64690

842. photosystem II (PSII_h_EXP_91), EC 1.10.3.9
   2 H2O, water [chloroplast] + 4 H+, proton [chloroplast] + 4 Photon [chloroplast] + 2 Plastoquinone-9 [chloroplast] + 0.00585607 prot_G00178 [chloroplast] + 0.00847227 prot_G00239 [chloroplast] + 0.0043989 prot_G00309 [chloroplast] + 0.00851752 prot_G00338 [chloroplast] + 0.00354605 prot_G00453 [chloroplast] + 0.00411388 prot_G00557 [chloroplast] + 0.00334461 prot_G00950 [chloroplast] + 0.00721216 prot_G01160 [chloroplast] + 0.0106338 prot_G01351 [chloroplast] + 0.0230915 prot_G01582 [chloroplast] + 0.0118793 prot_G01598 [chloroplast] + 0.0170967 prot_G01652 [chloroplast] + 0.0033811 prot_G01681 [chloroplast] + 0.0144323 prot_P56761 [chloroplast] + 0.00342562 prot_P56779 [chloroplast] + 0.00150243 prot_P56781 [chloroplast] + 0.0025454 prot_P56782 [chloroplast] + 0.00239724 prot_P56790 [chloroplast] + 0.00163125 prot_P60129 [chloroplast] + 0.00139477 prot_P61839 [chloroplast] + 0.00161446 prot_P62095 [chloroplast] + 0.00152104 prot_P62100 [chloroplast] + 0.00138054 prot_P62109 [chloroplast] + 0.00172321 prot_P62113 [chloroplast] -> O2, oxygen [chloroplast] + 4 H+, proton [thylakoidLumen] + 2 Plastoquinol-9 [chloroplast]
   Genes: ATZin9_CG10140 and ATZin9_CG10440 and ATZin9_CG10930 and ATZin9_CG10940 and AtCg00070 and AtCg00080 and AtCg00220 and AtCg00270 and AtCg00300 and AtCg00550 and AtCg00560 and AtCg00570 and AtCg00580 and AtCg00690 and AtCg00700 and ATZin9_1G15510 and ATZin9_1G42340 and ATZin9_1G59980 and ATZin9_1G70640 and ATZin9_2G15290 and ATZin9_2G30920 and ATZin9_3G30300 and ATZin9_4G28790 and ATZin9_5G64690

843. photosystem II (PSII_h_EXP_92), EC 1.10.3.9
   2 H2O, water [chloroplast] + 4 H+, proton [chloroplast] + 4 Photon [chloroplast] + 2 Plastoquinone-9 [chloroplast] + 0.00585607 prot_G00178 [chloroplast] + 0.00847227 prot_G00239 [chloroplast] + 0.0043989 prot_G00309 [chloroplast] + 0.00851752 prot_G00338 [chloroplast] + 0.00354605 prot_G00453 [chloroplast] + 0.00411388 prot_G00557 [chloroplast] + 0.00334461 prot_G00950 [chloroplast] + 0.00721216 prot_G01160 [chloroplast] + 0.0106338 prot_G01351 [chloroplast] + 0.0170967 prot_G01575 [chloroplast] + 0.0118793 prot_G01629 [chloroplast] + 0.0033811 prot_G01680 [chloroplast] + 0.0254697 prot_G01688 [chloroplast] + 0.0144323 prot_P56761 [chloroplast] + 0.00342562 prot_P56779 [chloroplast] + 0.00150243 prot_P56781 [chloroplast] + 0.0025454 prot_P56782 [chloroplast] + 0.00239724 prot_P56790 [chloroplast] + 0.00163125 prot_P60129 [chloroplast] + 0.00139477 prot_P61839 [chloroplast] + 0.00161446 prot_P62095 [chloroplast] + 0.00152104 prot_P62100 [chloroplast] + 0.00138054 prot_P62109 [chloroplast] + 0.00172321 prot_P62113 [chloroplast] -> O2, oxygen [chloroplast] + 4 H+, proton [thylakoidLumen] + 2 Plastoquinol-9 [chloroplast]
   Genes: ATZin9_CG10200 and ATZin9_CG10540 and ATZin9_CG10550 and ATZin9_CG11140 and AtCg00070 and AtCg00080 and AtCg00220 and AtCg00270 and AtCg00300 and AtCg00550 and AtCg00560 and AtCg00570 and AtCg00580 and AtCg00690 and AtCg00700 and ATZin9_1G15510 and ATZin9_1G42340 and ATZin9_1G59980 and ATZin9_1G70640 and ATZin9_2G15290 and ATZin9_2G30920 and ATZin9_3G30300 and ATZin9_4G28790 and ATZin9_5G64690

844. photosystem II (PSII_h_EXP_93), EC 1.10.3.9
   2 H2O, water [chloroplast] + 4 H+, proton [chloroplast] + 4 Photon [chloroplast] + 2 Plastoquinone-9 [chloroplast] + 0.00585607 prot_G00178 [chloroplast] + 0.00847227 prot_G00239 [chloroplast] + 0.0043989 prot_G00309 [chloroplast] + 0.00851752 prot_G00338 [chloroplast] + 0.00354605 prot_G00453 [chloroplast] + 0.00411388 prot_G00557 [chloroplast] + 0.00334461 prot_G00950 [chloroplast] + 0.00721216 prot_G01160 [chloroplast] + 0.0106338 prot_G01351 [chloroplast] + 0.0230915 prot_G01582 [chloroplast] + 0.0118793 prot_G01598 [chloroplast] + 0.0033811 prot_G01628 [chloroplast] + 0.0170967 prot_G01652 [chloroplast] + 0.0144323 prot_P56761 [chloroplast] + 0.00342562 prot_P56779 [chloroplast] + 0.00150243 prot_P56781 [chloroplast] + 0.0025454 prot_P56782 [chloroplast] + 0.00239724 prot_P56790 [chloroplast] + 0.00163125 prot_P60129 [chloroplast] + 0.00139477 prot_P61839 [chloroplast] + 0.00161446 prot_P62095 [chloroplast] + 0.00152104 prot_P62100 [chloroplast] + 0.00138054 prot_P62109 [chloroplast] + 0.00172321 prot_P62113 [chloroplast] -> O2, oxygen [chloroplast] + 4 H+, proton [thylakoidLumen] + 2 Plastoquinol-9 [chloroplast]
   Genes: ATZin9_CG10140 and ATZin9_CG10440 and ATZin9_CG10870 and ATZin9_CG10930 and AtCg00070 and AtCg00080 and AtCg00220 and AtCg00270 and AtCg00300 and AtCg00550 and AtCg00560 and AtCg00570 and AtCg00580 and AtCg00690 and AtCg00700 and ATZin9_1G15510 and ATZin9_1G42340 and ATZin9_1G59980 and ATZin9_1G70640 and ATZin9_2G15290 and ATZin9_2G30920 and ATZin9_3G30300 and ATZin9_4G28790 and ATZin9_5G64690

845. photosystem II (PSII_h_EXP_94), EC 1.10.3.9
   2 H2O, water [chloroplast] + 4 H+, proton [chloroplast] + 4 Photon [chloroplast] + 2 Plastoquinone-9 [chloroplast] + 0.00585607 prot_G00178 [chloroplast] + 0.00847227 prot_G00239 [chloroplast] + 0.0043989 prot_G00309 [chloroplast] + 0.00851752 prot_G00338 [chloroplast] + 0.00354605 prot_G00453 [chloroplast] + 0.00411388 prot_G00557 [chloroplast] + 0.00334461 prot_G00950 [chloroplast] + 0.00721216 prot_G01160 [chloroplast] + 0.0106338 prot_G01351 [chloroplast] + 0.0230915 prot_G01582 [chloroplast] + 0.0118793 prot_G01598 [chloroplast] + 0.0170967 prot_G01663 [chloroplast] + 0.0033811 prot_G01681 [chloroplast] + 0.0144323 prot_P56761 [chloroplast] + 0.00342562 prot_P56779 [chloroplast] + 0.00150243 prot_P56781 [chloroplast] + 0.0025454 prot_P56782 [chloroplast] + 0.00239724 prot_P56790 [chloroplast] + 0.00163125 prot_P60129 [chloroplast] + 0.00139477 prot_P61839 [chloroplast] + 0.00161446 prot_P62095 [chloroplast] + 0.00152104 prot_P62100 [chloroplast] + 0.00138054 prot_P62109 [chloroplast] + 0.00172321 prot_P62113 [chloroplast] -> O2, oxygen [chloroplast] + 4 H+, proton [thylakoidLumen] + 2 Plastoquinol-9 [chloroplast]
   Genes: ATZin9_CG10140 and ATZin9_CG10440 and ATZin9_CG10860 and ATZin9_CG10940 and AtCg00070 and AtCg00080 and AtCg00220 and AtCg00270 and AtCg00300 and AtCg00550 and AtCg00560 and AtCg00570 and AtCg00580 and AtCg00690 and AtCg00700 and ATZin9_1G15510 and ATZin9_1G42340 and ATZin9_1G59980 and ATZin9_1G70640 and ATZin9_2G15290 and ATZin9_2G30920 and ATZin9_3G30300 and ATZin9_4G28790 and ATZin9_5G64690

846. photosystem II (PSII_h_EXP_95), EC 1.10.3.9
   2 H2O, water [chloroplast] + 4 H+, proton [chloroplast] + 4 Photon [chloroplast] + 2 Plastoquinone-9 [chloroplast] + 0.00585607 prot_G00178 [chloroplast] + 0.00847227 prot_G00239 [chloroplast] + 0.0043989 prot_G00309 [chloroplast] + 0.00851752 prot_G00338 [chloroplast] + 0.00354605 prot_G00453 [chloroplast] + 0.00411388 prot_G00557 [chloroplast] + 0.00334461 prot_G00950 [chloroplast] + 0.00721216 prot_G01160 [chloroplast] + 0.0106338 prot_G01351 [chloroplast] + 0.0230915 prot_G01582 [chloroplast] + 0.0170967 prot_G01652 [chloroplast] + 0.0118793 prot_G01653 [chloroplast] + 0.0033811 prot_G01681 [chloroplast] + 0.0144323 prot_P56761 [chloroplast] + 0.00342562 prot_P56779 [chloroplast] + 0.00150243 prot_P56781 [chloroplast] + 0.0025454 prot_P56782 [chloroplast] + 0.00239724 prot_P56790 [chloroplast] + 0.00163125 prot_P60129 [chloroplast] + 0.00139477 prot_P61839 [chloroplast] + 0.00161446 prot_P62095 [chloroplast] + 0.00152104 prot_P62100 [chloroplast] + 0.00138054 prot_P62109 [chloroplast] + 0.00172321 prot_P62113 [chloroplast] -> O2, oxygen [chloroplast] + 4 H+, proton [thylakoidLumen] + 2 Plastoquinol-9 [chloroplast]
   Genes: ATZin9_CG10040 and ATZin9_CG10440 and ATZin9_CG10930 and ATZin9_CG10940 and AtCg00070 and AtCg00080 and AtCg00220 and AtCg00270 and AtCg00300 and AtCg00550 and AtCg00560 and AtCg00570 and AtCg00580 and AtCg00690 and AtCg00700 and ATZin9_1G15510 and ATZin9_1G42340 and ATZin9_1G59980 and ATZin9_1G70640 and ATZin9_2G15290 and ATZin9_2G30920 and ATZin9_3G30300 and ATZin9_4G28790 and ATZin9_5G64690

847. photosystem II (PSII_h_EXP_96), EC 1.10.3.9
   2 H2O, water [chloroplast] + 4 H+, proton [chloroplast] + 4 Photon [chloroplast] + 2 Plastoquinone-9 [chloroplast] + 0.00585607 prot_G00178 [chloroplast] + 0.00847227 prot_G00239 [chloroplast] + 0.0043989 prot_G00309 [chloroplast] + 0.00851752 prot_G00338 [chloroplast] + 0.00354605 prot_G00453 [chloroplast] + 0.00411388 prot_G00557 [chloroplast] + 0.00334461 prot_G00950 [chloroplast] + 0.00721216 prot_G01160 [chloroplast] + 0.0106338 prot_G01351 [chloroplast] + 0.0230915 prot_G01582 [chloroplast] + 0.0118793 prot_G01598 [chloroplast] + 0.0033811 prot_G01628 [chloroplast] + 0.0170967 prot_G01663 [chloroplast] + 0.0144323 prot_P56761 [chloroplast] + 0.00342562 prot_P56779 [chloroplast] + 0.00150243 prot_P56781 [chloroplast] + 0.0025454 prot_P56782 [chloroplast] + 0.00239724 prot_P56790 [chloroplast] + 0.00163125 prot_P60129 [chloroplast] + 0.00139477 prot_P61839 [chloroplast] + 0.00161446 prot_P62095 [chloroplast] + 0.00152104 prot_P62100 [chloroplast] + 0.00138054 prot_P62109 [chloroplast] + 0.00172321 prot_P62113 [chloroplast] -> O2, oxygen [chloroplast] + 4 H+, proton [thylakoidLumen] + 2 Plastoquinol-9 [chloroplast]
   Genes: ATZin9_CG10140 and ATZin9_CG10440 and ATZin9_CG10860 and ATZin9_CG10870 and AtCg00070 and AtCg00080 and AtCg00220 and AtCg00270 and AtCg00300 and AtCg00550 and AtCg00560 and AtCg00570 and AtCg00580 and AtCg00690 and AtCg00700 and ATZin9_1G15510 and ATZin9_1G42340 and ATZin9_1G59980 and ATZin9_1G70640 and ATZin9_2G15290 and ATZin9_2G30920 and ATZin9_3G30300 and ATZin9_4G28790 and ATZin9_5G64690

848. photosystem II (PSII_h_EXP_97), EC 1.10.3.9
   2 H2O, water [chloroplast] + 4 H+, proton [chloroplast] + 4 Photon [chloroplast] + 2 Plastoquinone-9 [chloroplast] + 0.00585607 prot_G00178 [chloroplast] + 0.00847227 prot_G00239 [chloroplast] + 0.0043989 prot_G00309 [chloroplast] + 0.00851752 prot_G00338 [chloroplast] + 0.00354605 prot_G00453 [chloroplast] + 0.00411388 prot_G00557 [chloroplast] + 0.00334461 prot_G00950 [chloroplast] + 0.00721216 prot_G01160 [chloroplast] + 0.0106338 prot_G01351 [chloroplast] + 0.0230915 prot_G01582 [chloroplast] + 0.0118793 prot_G01598 [chloroplast] + 0.0033811 prot_G01624 [chloroplast] + 0.0170967 prot_G01652 [chloroplast] + 0.0144323 prot_P56761 [chloroplast] + 0.00342562 prot_P56779 [chloroplast] + 0.00150243 prot_P56781 [chloroplast] + 0.0025454 prot_P56782 [chloroplast] + 0.00239724 prot_P56790 [chloroplast] + 0.00163125 prot_P60129 [chloroplast] + 0.00139477 prot_P61839 [chloroplast] + 0.00161446 prot_P62095 [chloroplast] + 0.00152104 prot_P62100 [chloroplast] + 0.00138054 prot_P62109 [chloroplast] + 0.00172321 prot_P62113 [chloroplast] -> O2, oxygen [chloroplast] + 4 H+, proton [thylakoidLumen] + 2 Plastoquinol-9 [chloroplast]
   Genes: ATZin9_CG10140 and ATZin9_CG10440 and ATZin9_CG10800 and ATZin9_CG10930 and AtCg00070 and AtCg00080 and AtCg00220 and AtCg00270 and AtCg00300 and AtCg00550 and AtCg00560 and AtCg00570 and AtCg00580 and AtCg00690 and AtCg00700 and ATZin9_1G15510 and ATZin9_1G42340 and ATZin9_1G59980 and ATZin9_1G70640 and ATZin9_2G15290 and ATZin9_2G30920 and ATZin9_3G30300 and ATZin9_4G28790 and ATZin9_5G64690

849. photosystem II (PSII_h_EXP_98), EC 1.10.3.9
   2 H2O, water [chloroplast] + 4 H+, proton [chloroplast] + 4 Photon [chloroplast] + 2 Plastoquinone-9 [chloroplast] + 0.00585607 prot_G00178 [chloroplast] + 0.00847227 prot_G00239 [chloroplast] + 0.0043989 prot_G00309 [chloroplast] + 0.00851752 prot_G00338 [chloroplast] + 0.00354605 prot_G00453 [chloroplast] + 0.00411388 prot_G00557 [chloroplast] + 0.00334461 prot_G00950 [chloroplast] + 0.00721216 prot_G01160 [chloroplast] + 0.0106338 prot_G01351 [chloroplast] + 0.0230915 prot_G01582 [chloroplast] + 0.0118793 prot_G01598 [chloroplast] + 0.0033811 prot_G01681 [chloroplast] + 0.0170967 prot_G01684 [chloroplast] + 0.0144323 prot_P56761 [chloroplast] + 0.00342562 prot_P56779 [chloroplast] + 0.00150243 prot_P56781 [chloroplast] + 0.0025454 prot_P56782 [chloroplast] + 0.00239724 prot_P56790 [chloroplast] + 0.00163125 prot_P60129 [chloroplast] + 0.00139477 prot_P61839 [chloroplast] + 0.00161446 prot_P62095 [chloroplast] + 0.00152104 prot_P62100 [chloroplast] + 0.00138054 prot_P62109 [chloroplast] + 0.00172321 prot_P62113 [chloroplast] -> O2, oxygen [chloroplast] + 4 H+, proton [thylakoidLumen] + 2 Plastoquinol-9 [chloroplast]
   Genes: ATZin9_CG10140 and ATZin9_CG10440 and ATZin9_CG10790 and ATZin9_CG10940 and AtCg00070 and AtCg00080 and AtCg00220 and AtCg00270 and AtCg00300 and AtCg00550 and AtCg00560 and AtCg00570 and AtCg00580 and AtCg00690 and AtCg00700 and ATZin9_1G15510 and ATZin9_1G42340 and ATZin9_1G59980 and ATZin9_1G70640 and ATZin9_2G15290 and ATZin9_2G30920 and ATZin9_3G30300 and ATZin9_4G28790 and ATZin9_5G64690

850. photosystem II (PSII_h_EXP_99), EC 1.10.3.9
   2 H2O, water [chloroplast] + 4 H+, proton [chloroplast] + 4 Photon [chloroplast] + 2 Plastoquinone-9 [chloroplast] + 0.00585607 prot_G00178 [chloroplast] + 0.00847227 prot_G00239 [chloroplast] + 0.0043989 prot_G00309 [chloroplast] + 0.00851752 prot_G00338 [chloroplast] + 0.00354605 prot_G00453 [chloroplast] + 0.00411388 prot_G00557 [chloroplast] + 0.00334461 prot_G00950 [chloroplast] + 0.00721216 prot_G01160 [chloroplast] + 0.0106338 prot_G01351 [chloroplast] + 0.0230915 prot_G01582 [chloroplast] + 0.0118793 prot_G01639 [chloroplast] + 0.0033811 prot_G01668 [chloroplast] + 0.0170967 prot_G01689 [chloroplast] + 0.0144323 prot_P56761 [chloroplast] + 0.00342562 prot_P56779 [chloroplast] + 0.00150243 prot_P56781 [chloroplast] + 0.0025454 prot_P56782 [chloroplast] + 0.00239724 prot_P56790 [chloroplast] + 0.00163125 prot_P60129 [chloroplast] + 0.00139477 prot_P61839 [chloroplast] + 0.00161446 prot_P62095 [chloroplast] + 0.00152104 prot_P62100 [chloroplast] + 0.00138054 prot_P62109 [chloroplast] + 0.00172321 prot_P62113 [chloroplast] -> O2, oxygen [chloroplast] + 4 H+, proton [thylakoidLumen] + 2 Plastoquinol-9 [chloroplast]
   Genes: ATZin9_CG10320 and ATZin9_CG10330 and ATZin9_CG10440 and ATZin9_CG11200 and AtCg00070 and AtCg00080 and AtCg00220 and AtCg00270 and AtCg00300 and AtCg00550 and AtCg00560 and AtCg00570 and AtCg00580 and AtCg00690 and AtCg00700 and ATZin9_1G15510 and ATZin9_1G42340 and ATZin9_1G59980 and ATZin9_1G70640 and ATZin9_2G15290 and ATZin9_2G30920 and ATZin9_3G30300 and ATZin9_4G28790 and ATZin9_5G64690

851. NADH:monodehydroascorbate oxidoreductase (R00095), EC 1.6.5.4
   Nicotinamide adenine dinucleotide - reduced + H+, proton + 2 Monodehydroascorbate + 0.0607125 prot_G00157 -> 2 Ascorbate + Nicotinamide adenine dinucleotide  (chloroplast)
   Genes: ATZin9_1G56390

852. L-ascorbate:hydrogen-peroxide oxidoreductase (R00644_EXP_1), EC 1.11.1.11
   Hydrogen peroxide + Ascorbate + 0.0153141 prot_G00049 -> 2 H2O, water + Dehydroascorbate  (chloroplast)
   Genes: ATZin9_1G69100

853. (reversible) (R03186_REV_EXP_1), EC 1.11.1.11
   Ascorbate + Dehydroascorbate + 0.0153141 prot_G00049 -> 2 Monodehydroascorbate  (chloroplast)
   Genes: ATZin9_1G69100

854. rxn02280 (R03186_EXP_1), EC 1.11.1.11
   2 Monodehydroascorbate + 0.402212 prot_G00049 -> Ascorbate + Dehydroascorbate  (chloroplast)
   Genes: ATZin9_1G69100

855. L-ascorbate:hydrogen-peroxide oxidoreductase (R00644_EXP_2), EC 1.11.1.11
   Hydrogen peroxide + Ascorbate + 0.0141742 prot_G00983 -> 2 H2O, water + Dehydroascorbate  (chloroplast)
   Genes: ATZin9_4G16760

856. (reversible) (R03186_REV_EXP_2), EC 1.11.1.11
   Ascorbate + Dehydroascorbate + 0.0141742 prot_G00983 -> 2 Monodehydroascorbate  (chloroplast)
   Genes: ATZin9_4G16760

857. rxn02280 (R03186_EXP_2), EC 1.11.1.11
   2 Monodehydroascorbate + 0.372275 prot_G00983 -> Ascorbate + Dehydroascorbate  (chloroplast)
   Genes: ATZin9_4G16760

858. L-ascorbate peroxidase (R09540_EXP_1), EC 1.11.1.11
   Hydrogen peroxide + 2 Ascorbate + 0.0153141 prot_G00049 -> 2 H2O, water + 2 Monodehydroascorbate  (chloroplast)
   Genes: ATZin9_1G69100

859. L-ascorbate peroxidase (R09540_EXP_2), EC 1.11.1.11
   Hydrogen peroxide + 2 Ascorbate + 0.0141742 prot_G00983 -> 2 H2O, water + 2 Monodehydroascorbate  (chloroplast)
   Genes: ATZin9_4G16760